One subsystem of Path2Models BMID000000140839, a genome-scale metabolic model of Shewanella piezotolerans (strain WP3 / JCM 13877): 11 reactions and 18 genes.
The model assigns no subsystems; reactions are grouped by the KEGG pathway of their KEGG reaction, so a group may be only a fragment of its pathway. Arrows are two-way because the pipeline did not curate directions.

1. alpha-D-Glucose 1-phosphate 1,6-phosphomutase, EC 5.4.2.10, 5.4.2.2, 5.4.2.5, 5.4.2.6, 5.4.2.8
   alpha-D-glucose 6-phosphate(2-) <-> alpha-D-glucose 1-phosphate(2-)  (intracellular)
   Genes: swp_2609 or MetaCyc_GH6V_2557_MONOMER or MetaCyc_GH6V_3218_MONOMER

2. UTP:alpha-D-glucose-1-phosphate uridylyltransferase, EC 2.7.7.9
   H(+) + diphosphate(3-) + UDP-D-glucose(2-) <-> H(+) + UTP (3-) + alpha-D-glucose 1-phosphate(2-)  (intracellular)
   Genes: swp_1649 or MetaCyc_GH6V_1597_MONOMER

3. UDP-glucose:alpha-D-galactose-1-phosphate uridylyltransferase, EC 2.7.7.12
   alpha-D-galactose 1-phosphate(2-) + UDP-D-glucose(2-) <-> alpha-D-glucose 1-phosphate(2-) + UDP-alpha-D-galactose  (intracellular)
   Genes: swp_4526 or MetaCyc_GH6V_4391_MONOMER

4. UDP-glucose 4-epimerase, EC 5.1.3.2
   UDP-D-glucose(2-) <-> UDP-alpha-D-galactose  (intracellular)
   Genes: swp_1647 or MetaCyc_GH6V_1524_MONOMER or MetaCyc_GH6V_1541_MONOMER or MetaCyc_GH6V_1596_MONOMER

5. UTP:alpha-D-galactose-1-phosphate uridylyltransferase, EC 2.7.7.10
   H(+) + diphosphate(3-) + UDP-alpha-D-galactose <-> H(+) + UTP (3-) + alpha-D-galactose 1-phosphate(2-)  (intracellular)
   Genes: swp_4526 or MetaCyc_GH6V_4391_MONOMER

6. ATP:D-galactose 1-phosphotransferase, EC 2.7.1.6
   H(+) + alpha-D-galactose 1-phosphate(2-) + ADP <-> ATP + D-galactopyranose  (intracellular)
   Genes: swp_2456 or swp_4527

7. Lactose galactohydrolase, EC 3.2.1.108, 3.2.1.23
   H2O + lactose <-> D-galactopyranose + alpha-D-glucose  (intracellular)
   Genes: swp_4524

8. Galactan galactohydrolase, EC 3.2.1.23
   H2O + galactan <-> galactan + D-galactopyranose  (intracellular)
   Genes: swp_4524

9. UDP-D-galactopyranose furanomutase, EC 5.4.99.9
   UDP-alpha-D-galactose <-> UDP-alpha-D-galactofuranose  (intracellular)

10. sucrose glucohydrolase, EC 3.2.1.10, 3.2.1.20, 3.2.1.26, 3.2.1.48
   sucrose + H2O <-> beta-D-fructofuranose + D-glucopyranose  (intracellular)
   Genes: swp_2453 or swp_2670 or swp_2676

11. N-acetyl-D-galactosamine 6-phosphate amidohydrolase, EC 3.5.1.25
   H2O + N-acetyl-D-galactosamine 6-phosphate <-> acetate + D-galactosamine 6-phosphate  (intracellular)
   Genes: MetaCyc_GH6V_3604_MONOMER

Subsystem: Galactose metabolism